Cardiolipin Biosynthesis CL(a-13:0/i-12:0/a-13:0/i-13:0)[rac] (SMP0430292)

Organism: Mus musculus
Category: Metabolite Pathway / Metabolic

Summary:
Cardiolipin (CL) is an important component of the inner mitochondrial membrane where it constitutes about 20% of the total lipid composition. It is essential for the optimal function of numerous enzymes that are involved in mitochondrial energy metabolism (Wikipedia). Cardiolipin biosynthesis occurs mainly in the mitochondria, but there also exists an alternative synthesis route for CDP-diacylglycerol that takes place in the endoplasmic reticulum. This second route may supplement this pathway. All membrane-localized enzymes are coloured dark green in the image. First, dihydroxyacetone phosphate (or glycerone phosphate) from glycolysis is used by the cytosolic enzyme glycerol-3-phosphate dehydrogenase [NAD(+)] to synthesize sn-glycerol 3-phosphate. Second, the mitochondrial outer membrane enzyme glycerol-3-phosphate acyltransferase esterifies an acyl-group to the sn-1 position of sn-glycerol 3-phosphate to form 1-acyl-sn-glycerol 3-phosphate (lysophosphatidic acid or LPA). Third, the enzyme 1-acyl-sn-glycerol-3-phosphate acyltransferase converts LPA into phosphatidic acid (PA or 1,2-diacyl-sn-glycerol 3-phosphate) by esterifying an acyl-group to the sn-2 position of the glycerol backbone. PA is then transferred to the inner mitochondrial membrane to continue cardiolipin synthesis. Fourth, magnesium-dependent phosphatidate cytidylyltransferase catalyzes the conversion of PA into CDP-diacylglycerol. Fifth, CDP-diacylglycerol--glycerol-3-phosphate 3-phosphatidyltransferase synthesizes phosphatidylglycerophosphate (PGP). Sixth, phosphatidylglycerophosphatase and protein-tyrosine phosphatase dephosphorylates PGP to form phosphatidylglycerol (PG). Last, cardiolipin synthase catalyzes the synthesis of cardiolipin by transferring a phosphatidyl group from a second CDP-diacylglycerol to PG. It requires a divalent metal cation cofactor.

References:
PMID 3027100, PMID 3755721, PMID 3015943, PMID 1721057, PMID 16682971, PMID 16141072